Fructose and mannose metabolism in an organism or community that the file does not name
Subsystem of ML_bin_33_pep (JianfengLiu1/Biohydrogen_GEMs_iMeta), a genome-scale metabolic model of an organism or community that the file does not name. It holds 6 reactions and 5 genes.
The model file names no subsystems; reactions are grouped by the subsystem or pathway that their identifiers have in BiGG, VMH, KEGG or MetaCyc, so a group may be only a fragment of its pathway.

- CTP + D-Fructose 6-phosphate → CDP + D-Fructose 1,6-bisphosphate + H+ in the cytosol. CD6P, encoded by ML_bin_33_GM001535.
- D-Fructose 1-phosphate ⇌ Dihydroxyacetone phosphate + D-Glyceraldehyde in the cytosol. D Fructose 1 phosphate D glyceraldehyde 3 phosphate lyase (EC 4.1.2.13), encoded by ML_bin_33_GM002000.
- D-Fructose 6-phosphate + ITP → D-Fructose 1,6-bisphosphate + H+ + IDP in the cytosol. ID6P, encoded by ML_bin_33_GM001535.
- GTP + H+ + D-Mannose 1-phosphate → GDP-D-mannose + Diphosphate in the cytosol. Mannose 1 phosphate guanylyltransferase (EC 2.7.7.13), encoded by ML_bin_33_GM000798 or ML_bin_33_GM001867.
- NAD+ + D-Sorbitol → D-Fructose + H+ + NADH in the cytosol. D sorbitol dehydrogenase  D fructose producing (EC 1.1.1.14, 1.1.1.15), encoded by ML_bin_33_GM000575.
- D-Fructose 6-phosphate + UTP → D-Fructose 1,6-bisphosphate + H+ + UDP in the cytosol. UTP:D-fructose-6-phosphate 1-phosphotransferase EC:2.7.1.11, encoded by ML_bin_33_GM001535.

Genes: ML_bin_33_GM001535, ML_bin_33_GM002000, ML_bin_33_GM000798, ML_bin_33_GM001867, ML_bin_33_GM000575